Pathway: Exopolysaccharide biosynthesis - Pseudomonas alvandae B21-020
KEGG pathway pcas00543
Organism: Pseudomonas alvandae B21-020 (Prokaryotes > Bacteria > other Gammaproteobacteria > Pseudomonas)
Projected from a reference pathway through KEGG orthologs, so not all of it need apply to this organism.
Class: Metabolism > Glycan biosynthesis and metabolism

Extracellular polysaccharides or exopolysaccharides (EPS) are diverse macromolecules synthesized by microorganisms and secreted into the surrounding environment. Major parts of biofilms for bacterial communities are formed by exopolysaccharides, such as colonic acid, alginate, Psl polysaccharide, poly-N-acetyl-glucosamine and vibrio polysaccharide. Other examples of EPSs include amylovoran and stewartan in plant-pathogenic bacteria, as well as industrially used xanthan.

## Genes
alg8 (LOY40_05225): mannuronan synthase [K19290; EC 2.4.1.33]
LOY40_05220: alginate biosynthesis protein Alg44 [K19291; EC 2.4.1.33]
LOY40_05190: MBOAT family protein [K19294]
LOY40_05185: alginate O-acetyltransferase [K19295]
LOY40_05180: alginate O-acetyltransferase AlgF [K19296]
LOY40_05200: alginate O-acetyltransferase [K19293]
pgaC (LOY40_00830): poly-beta-1,6-N-acetyl-D-glucosamine synthase [K11936; EC 2.4.1.-]
pgaD (LOY40_00835): poly-beta-1,6-N-acetyl-D-glucosamine biosynthesis protein PgaD [K11937]
cysE (LOY40_23705): serine O-acetyltransferase [K00640; EC 2.3.1.30]
